# Degradation of aromatic compounds - Helicobacter mustelae
KEGG pathway hms01220
Organism: Helicobacter mustelae (Prokaryotes > Bacteria > Campylobacterota > Helicobacter)
The steps and any description are KEGG's general ones. This genome's genes are matched to them by orthology.
Class: Pathway map

[Reactions]
- 2-Hydroxymuconate <=> gamma-Oxalocrotonate (R03966, EC 5.3.2.6). Catalysed by 4-oxalocrotonate tautomerase: HMU05810, HMU10720.
- 2-Hydroxy-5-methyl-cis,cis-muconate <=> 2-Oxo-5-methyl-cis-muconate (R05389, EC 5.3.2.6). Catalysed by 4-oxalocrotonate tautomerase: HMU05810, HMU10720.
- Phenol => 4-Hydroxybenzoate. 4-Hydroxybenzoate <=> Phenol + CO2 (R01238, EC 4.1.1.61). Catalysed by flavin prenyltransferase: HMU02760.
